Erysipelothrix_rhusiopathiae_SY1027_SEED_model (LuisSoares/MMinte): Pentose and glucuronate interconversions
Organism: Erysipelothrix rhusiopathiae SY1027
7 reactions and 11 genes.
The model file names no subsystems; reactions are grouped by the subsystem or pathway that their identifiers have in BiGG, VMH, KEGG or MetaCyc, so a group may be only a fragment of its pathway.

1. L-ribulose-5-phosphate 4-epimerase (rxn04082_c0), EC 5.1.3.4
   L-ribulose-5-phosphate <-> D-Xylulose5-phosphate  (cytosol_0)
   Genes: RefSeq.1313290.3.CP005079.CDS.273896.274627.fwd or fig|1313290.3.peg.282

2. D xylose aldose ketose isomerase (rxn01044_c0), EC 5.3.1.5
   Xylose <-> D-Lyxulose  (cytosol_0)
   Genes: fig|1313290.3.peg.1487 or RefSeq.1313290.3.CP005079.CDS.1423657.1425267.fwd

3. 2-Dehydro-3-deoxy-D-gluconate:NAD+ 5-oxidoreductase (rxn01124_c0), EC 1.1.1.125, 1.1.1.127
   NAD + 2-keto-3-deoxygluconate <-> NADH + H+ + 2,5-Diketo-3-deoxy-D-gluconate  (cytosol_0)
   Genes: fig|1313290.3.peg.840

4. L-ribulose-5-phosphate 3-epimerase (rxn02321_c0), EC 5.-.-.-, 5.1.3.1, 5.1.3.22
   L-ribulose-5-phosphate <-> L-Xylulose 5-phosphate  (cytosol_0)
   Genes: RefSeq.1313290.3.CP005079.CDS.651485.652468.rev or fig|1313290.3.peg.675

5. L-Arabitol:NADP+ 1-oxidoreductase (rxn01291_c0), EC 1.1.1.21
   NADP + L-Lyxitol <-> NADPH + H+ + L-Arabinose  (cytosol_0)
   Genes: fig|1313290.3.peg.268 or fig|1313290.3.peg.1454

6. L Arabinose aldose ketose isomerase (rxn01292_c0), EC 5.3.1.4
   L-Arabinose <-> L-Ribulose  (cytosol_0)
   Genes: RefSeq.1313290.3.CP005079.CDS.1583772.1584734.fwd or fig|1313290.3.peg.1643

7. UTP:alpha-D-glucose-1-phosphate uridylyltransferase (rxn00213_c0), EC 2.7.7.9
   Glucose-1-phosphate + UTP -> UDP-glucose + PPi  (cytosol_0)
   Genes: unknown gene

Genes: RefSeq.1313290.3.CP005079.CDS.273896.274627.fwd, fig|1313290.3.peg.282, RefSeq.1313290.3.CP005079.CDS.1583772.1584734.fwd, fig|1313290.3.peg.1643, fig|1313290.3.peg.1487, RefSeq.1313290.3.CP005079.CDS.1423657.1425267.fwd, fig|1313290.3.peg.840, RefSeq.1313290.3.CP005079.CDS.651485.652468.rev, fig|1313290.3.peg.675, fig|1313290.3.peg.268, fig|1313290.3.peg.1454